beta-Alanine metabolism in Lactiplantibacillus plantarum
Subsystem of Lactobacillus plantarum strain C410L1 (Tjmoutinho/Lactobacillus), a genome-scale metabolic model of Lactiplantibacillus plantarum. It holds 4 reactions and 4 genes.
The model file names no subsystems; reactions are grouped by the subsystem or pathway that their identifiers have in BiGG, VMH, KEGG or MetaCyc, so a group may be only a fragment of its pathway.

reaction | equation | compartment | EC | gene rule | PMID
rxn00658_c: N-Acetyl-beta-alanine amidohydrolase | H2O + N-Acetyl-beta-alanine <-> Acetate + beta-Alanine | cytosol | 3.5.1.21 | 1590_._310_._peg_._2019 | -
rxn00653_c: 3-aminopropanal:NAD+ oxidoreductase | NADH + 2 H+ + beta-Alanine <-> H2O + NAD + 3-Aminopropanal | cytosol | 1.2.1.-, 1.2.1.19, 1.2.1.3 | 1590_._310_._peg_._2437 | -
rxn02182_c: beta-alanyl-CoA ammonia-lyase (acryloyl-CoA-forming) | beta-Alanyl-CoA <-> NH3 + Acrylyl-CoA | cytosol | 4.3.1.6 | 1590_._310_._peg_._1888 | -
rxn00346_c: L-aspartate 1-carboxy-lyase (beta-alanine-forming) | L-Aspartate + H+ -> CO2 + beta-Alanine | cytosol | 4.1.1.11, 4.1.1.15 | 1590_._310_._peg_._2650 | -

Genes: 1590_._310_._peg_._2019, 1590_._310_._peg_._1888, 1590_._310_._peg_._2650, 1590_._310_._peg_._2437